Histidine metabolism in Akkermansia sp. UBA7090
Subsystem of 1945966.0 (lanl/friendlyNets), a genome-scale metabolic model of Akkermansia sp. UBA7090. It holds 10 reactions and 9 genes.
The model file names no subsystems; reactions are grouped by the subsystem or pathway that their identifiers have in BiGG, VMH, KEGG or MetaCyc, so a group may be only a fragment of its pathway.

1. 5-Amino-2-oxopentanoate:2-oxoglutarate aminotransferase, EC 2.6.1.9
   L-histidinol-phosphate + 2-Oxoglutarate ⇌ imidazole acetol-phosphate + L-Glutamate  (cytosol)
   Genes: WP_215434003.1

2. 1-(5-phospho-D-ribosyl)-ATP:diphosphate phospho-alpha-D-ribosyl-transferase, EC 2.4.2.17
   ATP + PRPP → Phosphoribosyl-ATP + PPi + H+  (cytosol)
   Genes: WP_067570581.1

3. Phosphoribosyl-ATP pyrophosphohydrolase, EC 3.6.1.31
   H2O + Phosphoribosyl-ATP → PPi + 2 H+ + Phosphoribosyl-AMP  (cytosol)

4. 1-(5-phospho-D-ribosyl)-AMP 1,6-hydrolase, EC 3.5.4.19
   Phosphoribosyl-AMP + H2O ⇌ phosphoribosylformiminoaicar-phosphate  (cytosol)
   Genes: WP_215434636.1

5. N-(5'-Phospho-D-ribosylformimino)-5-amino-1- (5''-phospho-D-ribosyl)-4-imidazolecarboxamide ketol-isomerase, EC 5.3.1.16
   H+ + phosphoribosylformiminoaicar-phosphate ⇌ phosphoribulosylformimino-AICAR-phosphate  (cytosol)
   Genes: WP_215435375.1

6. Imidazole-glycerol-3-phosphate synthase, EC 2.4.2.-, 4.1.3.-, 4.3.2.10
   L-Glutamine + phosphoribulosylformimino-AICAR-phosphate → D-erythro-imidazol-glycerol-phosphate + AICAR + L-Glutamate + 2 H+  (cytosol)
   Genes: WP_215435395.1 or WP_215435579.1

7. D-erythro-1-(Imidazol-4-yl)glycerol 3-phosphate hydro-lyase, EC 4.2.1.19
   D-erythro-imidazol-glycerol-phosphate → H2O + imidazole acetol-phosphate  (cytosol)
   Genes: WP_215435394.1

8. L-Histidinol-phosphate phosphohydrolase, EC 3.1.3.15
   H2O + L-histidinol-phosphate → L-Histidinol + Phosphate  (cytosol)
   Genes: WP_251828162.1

9. L-Histidinol:NAD+ oxidoreductase, EC 1.1.1.23
   NAD + L-Histidinol ⇌ L-Histidinal + NADH + H+  (cytosol)
   Genes: WP_251828237.1

10. L-Histidinal:NAD+ oxidoreductase, EC 1.1.1.23
   H2O + NAD + L-Histidinal → L-Histidine + NADH + 2 H+  (cytosol)
   Genes: WP_251828237.1

Genes: WP_215434003.1, WP_067570581.1, WP_251828162.1, WP_251828237.1, WP_215434636.1, WP_215435375.1, WP_215435395.1, WP_215435579.1, WP_215435394.1